One subsystem of SRR9274702.asm1 (Gibbons-Lab/2021_microbiome_course_data), a genome-scale metabolic model of an organism or community that the file does not name: 7 reactions and 4 genes.
The model file names no subsystems; reactions are grouped by the subsystem or pathway that their identifiers have in BiGG, VMH, KEGG or MetaCyc, so a group may be only a fragment of its pathway.

reaction | equation | compartment | EC | gene rule | PMID
CELBt2 | Cellobiose [extracellular space] + H+ [extracellular space] → Cellobiose [cytosol] + H+ [cytosol] | several | - | k141_50_46 | -
GALt2_3 | Beta D-Galactose [extracellular space] + H+ [extracellular space] → Beta D-Galactose [cytosol] + H+ [cytosol] | several | - | k141_50_46 | -
GLCAt2 | Alpha D-glucose [extracellular space] + H+ [extracellular space] → Alpha D-glucose [cytosol] + H+ [cytosol] | several | - | k141_50_46 | -
MALt3r | H+ [extracellular space] + L-Malate [cytosol] → H+ [cytosol] + L-Malate [extracellular space] | several | - | k141_53_79 | -
NAt6 | H+ [extracellular space] + Sodium [extracellular space] → H+ [cytosol] + Sodium [cytosol] | several | - | k141_8_32 | -
D sorbitol transport in via proton symport | H+ [extracellular space] + D-Sorbitol [extracellular space] → H+ [cytosol] + D-Sorbitol [cytosol] | several | - | k141_50_46 | -
XANt3 | Uracil [extracellular space] + Xanthine [extracellular space] → Uracil [cytosol] + Xanthine [cytosol] | several | - | k141_47_192 | -

Subsystem: Secondary transporters